Lactobacillus paracasei subsp. paracasei Lpp122 (Tjmoutinho/Lactobacillus): Glycine, serine and threonine metabolism
Organism: Lacticaseibacillus paracasei subsp. paracasei Lpp122
20 reactions and 21 genes.
The model file names no subsystems; reactions are grouped by the subsystem or pathway that their identifiers have in BiGG, VMH, KEGG or MetaCyc, so a group may be only a fragment of its pathway.

1. ATP:L-aspartate 4-phosphotransferase (rxn00337_c), EC 2.7.2.4
   ATP + L-Aspartate <-> ADP + 4-Phospho-L-aspartate  (cytosol)
   Genes: 1256218_._3_._peg_._1376 or 1256218_._3_._peg_._2339

2. L-Aspartate-4-semialdehyde:NADP+ oxidoreductase (phosphorylating) (rxn01643_c), EC 1.2.1.11
   NADPH + H+ + 4-Phospho-L-aspartate -> NADP + Phosphate + L-Aspartate4-semialdehyde  (cytosol)
   Genes: 1256218_._3_._peg_._2341 or 1256218_._3_._peg_._2341

3. L-Homoserine:NAD+ oxidoreductase (rxn01301_c), EC 1.1.1.3
   NAD + L-Homoserine <-> NADH + H+ + L-Aspartate4-semialdehyde  (cytosol)
   Genes: 1256218_._3_._peg_._1377 or 1256218_._3_._peg_._1377

4. L-Homoserine:NADP+ oxidoreductase (rxn01302_c), EC 1.1.1.3
   NADP + L-Homoserine <-> NADPH + H+ + L-Aspartate4-semialdehyde  (cytosol)
   Genes: 1256218_._3_._peg_._1377 or 1256218_._3_._peg_._1377

5. ATP:(R)-glycerate 3-phosphotransferase (rxn01102_c), EC 2.7.1.31
   ATP + Glycerate <-> ADP + H+ + 3-Phosphoglycerate  (cytosol)
   Genes: 1256218_._3_._peg_._2499

6. 3-Phospho-D-glycerate:NAD+ 2-oxidoreductase (rxn01101_c), EC 1.1.1.95
   NAD + 3-Phosphoglycerate <-> NADH + H+ + 3-Phosphonooxypyruvate  (cytosol)
   Genes: 1256218_._3_._peg_._1204

7. D-Glycerate:NADP+ 2-oxidoreductase (rxn01013_c), EC 1.1.1.79, 1.1.1.81
   NADP + Glycerate <-> NADPH + H+ + Hydroxypyruvate  (cytosol)
   Genes: 1256218_._3_._peg_._1136 or 1256218_._3_._peg_._1136

8. D-Glycerate:NAD+ 2-oxidoreductase (rxn01011_c), EC 1.1.1.26, 1.1.1.29, 1.1.1.81
   NAD + Glycerate <-> NADH + H+ + Hydroxypyruvate  (cytosol)
   Genes: 1256218_._3_._peg_._1136 or 1256218_._3_._peg_._1136 or 1256218_._3_._peg_._1136

9. ATP:L-homoserine O-phosphotransferase (rxn01300_c), EC 2.7.1.39
   ATP + L-Homoserine <-> ADP + H+ + O-Phospho-L-homoserine  (cytosol)
   Genes: 1256218_._3_._peg_._1379

10. O-phospho-L-homoserine phosphate-lyase (adding water;L-threonine-forming) (rxn01069_c), EC 4.2.3.1, 4.2.99.2
   H2O + O-Phospho-L-homoserine -> Phosphate + L-Threonine  (cytosol)
   Genes: 1256218_._3_._peg_._1378

11. L-threonine ammonia-lyase (2-oxobutanoate-forming) (rxn00737_c), EC 4.3.1.19
   L-Threonine -> NH3 + 2-Oxobutyrate  (cytosol)
   Genes: 1256218_._3_._peg_._2172

12. L-Arginine:glycine amidinotransferase (rxn00404_c), EC 2.1.4.1
   Glycine + L-Arginine <-> Ornithine + Glycocyamine  (cytosol)
   Genes: 1256218_._3_._peg_._2675

13. rxn12191 (rxn12191_c), EC 1.1.1.-, 1.1.1.1
   NADP + Choline <-> NADPH + H+ + Betaine aldehyde  (cytosol)
   Genes: 1256218_._3_._peg_._1909 or 1256218_._3_._peg_._939

14. choline dehydrogenase (rxn10770_c), EC 1.1.1.1
   NAD + Choline <-> NADH + H+ + Betaine aldehyde  (cytosol)
   Genes: 1256218_._3_._peg_._1909 or 1256218_._3_._peg_._939

15. L-cystathionine cysteine-lyase (deaminating; 2-oxobutanoate-forming) (rxn00742_c), EC 4.4.1.1
   H2O + Cystathionine -> NH3 + L-Cysteine + 2-Oxobutyrate  (cytosol)
   Genes: 1256218_._3_._peg_._2438

16. L-serine ammonia-lyase (rxn00165_c), EC 4.2.1.13, 4.3.1.17, 4.3.1.19
   L-Serine -> NH3 + Pyruvate  (cytosol)
   Genes: 1256218_._3_._peg_._1085 and 1256218_._3_._peg_._1086

17. dihydrolipoylprotein:NAD+ oxidoreductase (rxn06493_c), EC 1.8.1.4
   NAD + Dihydrolipolprotein <-> NADH + H+ + Lipoylprotein  (cytosol)
   Genes: 1256218_._3_._peg_._1681 or 1256218_._3_._peg_._1681

18. 5,10-Methylenetetrahydrofolate:glycine hydroxymethyltransferase (rxn00692_c), EC 2.1.2.1
   H2O + Glycine + 5-10-Methylenetetrahydrofolate <-> L-Serine + Tetrahydrofolate  (cytosol)
   Genes: 1256218_._3_._peg_._1665

19. L-serine hydro-lyase [adding 1-C-(indol-3-yl)glycerol 3-phosphate; L-tryptophan and glyceraldehyde-3-phosphate-forming] (rxn01964_c), EC 4.2.1.20
   L-Serine + Indoleglycerol phosphate -> H2O + L-Tryptophan + Glyceraldehyde3-phosphate  (cytosol)
   Genes: 1256218_._3_._peg_._2611 and 1256218_._3_._peg_._2612

20. S-aminomethyldihydrolipoylprotein:(6S)-tetrahydrofolate aminomethyltransferase (ammonia-forming) (rxn06600_c), EC 2.1.2.10
   Tetrahydrofolate + S-Aminomethyldihydrolipoylprotein -> NH3 + 5-10-Methylenetetrahydrofolate + Dihydrolipolprotein  (cytosol)
   Genes: 1256218_._3_._peg_._1681 or 1256218_._3_._peg_._190